AGORA2 Lactobacillus reuteri 100 23: Butanoate metabolism
Organism: Lactobacillus reuteri 100 23
7 reactions and 7 genes.
Reactions are grouped by the subsystem they have in other AGORA2 strains.

1. (E)-Glutaconate CoA-transferase (2-hydroxyglutarate) (2HYDOGCOAT), EC 2.8.3.12
   2-hydroxyglutarate + Acetyl-CoA + proton <-> 2-hydroxyglutaryl-CoA + Acetate  (cytoplasm)
   Genes: WP_003666617.1

2. (E)-Glutaconate CoA-transferase (GCNTCOAT)
   Acetyl-CoA + Glutaconic acid + proton <-> Acetate + Glutaconoyl-CoA  (cytoplasm)
   Genes: WP_003666617.1

3. acetolactate decarboxylase (ACLDC), EC 4.1.1.5
   (S)-2-Acetolactate + proton -> (R)-Acetoin + Carbon dioxide  (cytoplasm)
   Genes: LREU23DRAFT_RS06210 or WP_003665421.1

4. R R butanediol dehydrogenase (BTDD_RR), EC 1.1.1.4
   R R 2 3 Butanediol + Nicotinamide adenine dinucleotide <-> (R)-Acetoin + proton + Nicotinamide adenine dinucleotide - reduced  (cytoplasm)
   Genes: LREU23DRAFT_RS03175

5. acetoacetyl-CoA reductase reversible (PHPB2i)
   Acetoacetyl-CoA + proton + Nicotinamide adenine dinucleotide phosphate - reduced -> (S)-3-hydroxybutanoyl-CoA(4-) + Nicotinamide adenine dinucleotide phosphate  (cytoplasm)
   Genes: LREU23DRAFT_RS06065 or WP_003665377.1 or LREU23DRAFT_RS06065 or WP_003665377.1

6. succinate-semialdehyde dehydrogenase (NAD), reversible (SSALxr), EC 1.2.1.16, 1.2.1.24
   Water + Nicotinamide adenine dinucleotide + Succinic semialdehyde <-> 2 proton + Nicotinamide adenine dinucleotide - reduced + Succinate  (cytoplasm)
   Genes: LREU23DRAFT_RS05760

7. succinate-semialdehyde dehydrogenase (NADP), reversible (SSALyr), EC 1.2.1.16
   Water + Nicotinamide adenine dinucleotide phosphate + Succinic semialdehyde <-> 2 proton + Nicotinamide adenine dinucleotide phosphate - reduced + Succinate  (cytoplasm)
   Genes: LREU23DRAFT_RS05760